One subsystem of PSTv2 (gregmedlock/psy_recon), a genome-scale metabolic model of an organism or community that the file does not name: 3 reactions and 3 genes.

- NADH + H+ + Ubiquinone-8 -> NAD + Ubiquinol-8 in the cytosol. NADH dehydrogenase (ubiquinone-8 ) (EC 1.6.5.3, 1.6.5.8, 1.6.5.9), encoded by PSPTO_0917.
- Q + NADPH <-> semiquinone-8 + NADP in the cytosol. quinone oxidoreductase, encoded by PSPTO_0173.
- H2O + PPi -> H+ + 2 Phosphate in the cytosol. inorganic diphosphatase (EC 3.6.1.1), encoded by PSPTO_0722.

Genes: PSPTO_0917, PSPTO_0173, PSPTO_0722

Subsystem: Oxidative phosphorylation